One subsystem of 585528.6 (emmamglass/bacterialvaginosis_interactions), a genome-scale metabolic model of Gardnerella vaginalis ATCC 14018 = JCM 11026: 12 reactions and 10 genes.
The model file names no subsystems; reactions are grouped by the subsystem or pathway that their identifiers have in BiGG, VMH, KEGG or MetaCyc, so a group may be only a fragment of its pathway.
Gene identifiers with a prefix, such as bac:BamMC406_5161, appear to be sequence matches in KEGG and can belong to other species.

1. rxn05124, EC 1.4.3.-, 1.4.3.M3
   O2 + gamma-L-Glutamylputrescine + H2O → gamma-glutamyl-gamma-butyraldehyde + H2O2 + NH3  (cytosol)
   Genes: bac:BamMC406_5161

2. 4-Guanidinobutanamide amidohydrolase, EC 3.5.1.4
   4-Guanidinobutanamide + H2O → 4-Guanidinobutanoate + NH3  (cytosol)
   Genes: lagg:B0E33_10030 or vei:Veis_0353

3. Amino-Acid N-Acetyltransferase, EC 2.3.1.1
   Acetyl-CoA + L-Glutamate → N-Acetyl-L-glutamate + CoA + H+  (cytosol)
   Genes: cig:E7741_00380

4. L-Ornithine Ammonia-Lyase (Cyclizing; L-Proline-Forming), EC 4.3.1.12
   Ornithine → L-Proline + NH3  (cytosol)
   Genes: car:cauri_1343

5. Proline Racemase, EC 5.1.1.4
   L-Proline → D-Proline  (cytosol)
   Genes: hdi:HDIA_0807

6. 1-pyrroline-5-carboxylate reductase, EC 1.5.1.2
   NADP + L-Proline ⇌ 1-Pyrroline-5-carboxylate + NADPH + 2 H+  (cytosol)
   Genes: gvg:HMPREF0421_20704

7. 1-pyrroline-5-carboxylate reductase, EC 1.5.1.2
   NAD + L-Proline ⇌ NADH + 2 H+ + 1-Pyrroline-5-carboxylate  (cytosol)
   Genes: gvg:HMPREF0421_20704

8. ATP-L-glutamate 5-phosphotransferase, EC 2.7.2.11
   ATP + L-Glutamate ⇌ ADP + L-Glutamyl 5-phosphate  (cytosol)
   Genes: gvg:HMPREF0421_20324

9. Glutamate-5-Semialdehyde Dehydrogenase, Glyoxysome, EC 1.2.1.41
   L-Glutamyl 5-phosphate + NADPH + H+ → L-Glutamate5-semialdehyde + NADP + Phosphate  (cytosol)
   Genes: gvg:HMPREF0421_20864

10. Ornithine Decarboxylase, EC 4.1.1.17
   Ornithine + H+ → Putrescine + CO2  (cytosol)
   Genes: nsh:GXM_10276

11. HPROa, EC 1.5.1.2
   trans-4-Hydroxy-L-proline + NAD ⇌ 3-Hydroxy-L-1-pyrroline-5-carboxylate + NADH + 2 H+  (cytosol)
   Genes: gvg:HMPREF0421_20704

12. L-hydroxyproline dehydrogenase (NADP), EC 1.5.1.2
   NADP + trans-4-Hydroxy-L-proline ⇌ NADPH + 2 H+ + 3-Hydroxy-L-1-pyrroline-5-carboxylate  (cytosol)
   Genes: gvg:HMPREF0421_20704

Genes: hdi:HDIA_0807, bac:BamMC406_5161, lagg:B0E33_10030, vei:Veis_0353, gvg:HMPREF0421_20864, cig:E7741_00380, car:cauri_1343, gvg:HMPREF0421_20324, nsh:GXM_10276, gvg:HMPREF0421_20704

Subsystem: Arginine and proline metabolism